One subsystem of 5_Hermetia_illucens_01 (BigDataInSilicoBiologyGroup/Hermetia_illucens_metabolic_model), a genome-scale metabolic model of an organism or community that the file does not name: 10 reactions and 32 genes.

reaction | equation | compartment | EC | gene rule | PMID
N2-Acetyl-L-ornithine amidohydrolase | H2O + N-Acetylornithine <=> L-Ornithine + Acetate + H+ | cytosol | - | XP_037921239.1 or XP_037921238.1 | -
ornithine carbamoyltransferase | L-Ornithine + Carbamoyl phosphate <=> L-Citrulline + Phosphate | cytosol | 2.1.3.3 | XP_037918952.1 or XP_037921843.1 or XP_037921836.1 or XP_037921816.1 or XP_037921797.1 or XP_037921826.1 or XP_037921807.1 or XP_037921851.1 or XP_037921859.1 | -
argininosuccinate synthase | L-Citrulline + L-Aspartate + ATP => N-(L-Arginino)succinate + AMP + H+ + Diphosphate | cytosol | - | XP_037918187.1 | -
argininosuccinate lyase | N-(L-Arginino)succinate => L-Arginine + Fumarate + 2 H+ | cytosol | - | XP_037913151.1 | -
glutamate dehydrogenase [NAD+] | L-Glutamate + H2O + NAD+ <=> 2-Oxoglutarate + 2 H+ + NADH + Ammonia | cytosol | - | XP_037918806.1 or XP_037918804.1 or XP_037923538.1 | -
glutamate dehydrogenase [NAD(P)+] | L-Glutamate + H2O + NADP+ <=> 2-Oxoglutarate + 2 H+ + NADPH + Ammonia | cytosol | - | XP_037918806.1 or XP_037918804.1 or XP_037923538.1 or XP_037908860.1 or XP_037908861.1 or XP_037908862.1 | -
alanine transaminase | 2-Oxoglutarate + L-Alanine <=> L-Glutamate + Pyruvate | cytosol | - | XP_037920909.1 or XP_037919174.1 or XP_037919853.1 or XP_037919175.1 | -
aspartate transaminase[1] | 2-Oxoglutarate + L-Aspartate <=> L-Glutamate + H+ + Oxaloacetate | cytosol | - | XP_037923108.1 or XP_037923109.1 or XP_037923110.1 or XP_037920909.1 or XP_037914315.1 or XP_037908845.1 | -
glutamine synthetase | ATP + L-Glutamate + Ammonia => ADP + L-Glutamine + Phosphate | cytosol | 6.3.1.2 | XP_037912578.1 or XP_037912586.1 or XP_037926559.1 or XP_037913620.1 | -
glutaminase | L-Glutamine + H2O => L-Glutamate + H+ + Ammonia | cytosol | 1.4.1.13, 1.4.7.1, 3.5.1.2 | XP_037921843.1 or XP_037921836.1 or XP_037921816.1 or XP_037921797.1 or XP_037921826.1 or XP_037921807.1 or XP_037921851.1 or XP_037921859.1 | -

Subsystem: Arginine Biosynthesis